Cardiolipin Biosynthesis CL(22:5(4Z,7Z,10Z,13Z,16Z)/22:6(4Z,7Z,10Z,13Z,16Z,19Z)/22:6(4Z,7Z,10Z,13Z,16Z,19Z)/20:3(11Z,14Z,17Z)) (SMP0344588)

Organism: Mus musculus
Category: Metabolite Pathway / Metabolic

Summary:
Cardiolipin (CL) is an important component of the inner mitochondrial membrane where it constitutes about 20% of the total lipid composition. It is essential for the optimal function of numerous enzymes that are involved in mitochondrial energy metabolism (Wikipedia). Cardiolipin biosynthesis occurs mainly in the mitochondria, but there also exists an alternative synthesis route for CDP-diacylglycerol that takes place in the endoplasmic reticulum. This second route may supplement this pathway. All membrane-localized enzymes are coloured dark green in the image. First, dihydroxyacetone phosphate (or glycerone phosphate) from glycolysis is used by the cytosolic enzyme glycerol-3-phosphate dehydrogenase [NAD(+)] to synthesize sn-glycerol 3-phosphate. Second, the mitochondrial outer membrane enzyme glycerol-3-phosphate acyltransferase esterifies an acyl-group to the sn-1 position of sn-glycerol 3-phosphate to form 1-acyl-sn-glycerol 3-phosphate (lysophosphatidic acid or LPA). Third, the enzyme 1-acyl-sn-glycerol-3-phosphate acyltransferase converts LPA into phosphatidic acid (PA or 1,2-diacyl-sn-glycerol 3-phosphate) by esterifying an acyl-group to the sn-2 position of the glycerol backbone. PA is then transferred to the inner mitochondrial membrane to continue cardiolipin synthesis. Fourth, magnesium-dependent phosphatidate cytidylyltransferase catalyzes the conversion of PA into CDP-diacylglycerol. Fifth, CDP-diacylglycerol--glycerol-3-phosphate 3-phosphatidyltransferase synthesizes phosphatidylglycerophosphate (PGP). Sixth, phosphatidylglycerophosphatase and protein-tyrosine phosphatase dephosphorylates PGP to form phosphatidylglycerol (PG). Last, cardiolipin synthase catalyzes the synthesis of cardiolipin by transferring a phosphatidyl group from a second CDP-diacylglycerol to PG. It requires a divalent metal cation cofactor.

Reactions among these elements:
1. Dihydroxyacetone phosphate + NADH => Glycerol 3-phosphate + NAD; catalyst: Glycerol-3-phosphate dehydrogenase [NAD(+)], cytoplasmic (Gpd1)
2. Osbondoyl-CoA + Glycerol 3-phosphate => Coenzyme A + LysoPA(22:5(4Z,7Z,10Z,13Z,16Z)/0:0); catalyst: Glycerol-3-phosphate acyltransferase (Gpam)
3. LysoPA(22:5(4Z,7Z,10Z,13Z,16Z)/0:0) + Docosahexaenoyl-CoA => PA(22:5(4Z,7Z,10Z,13Z,16Z)/22:6(4Z,7Z,10Z,13Z,16Z,19Z)) + Coenzyme A; catalyst: 1-Acyl-sn-glycerol-3-phosphate acyltransferase epsilon (Agpat5)
4. Cytidine triphosphate + PA(22:5(4Z,7Z,10Z,13Z,16Z)/22:6(4Z,7Z,10Z,13Z,16Z,19Z)) => Pyrophosphate + CDP-DG(22:5(4Z,7Z,10Z,13Z,16Z)/22:6(4Z,7Z,10Z,13Z,16Z,19Z)); catalyst: Phosphatidate cytidylyltransferase 2 (Cds2)
5. CDP-DG(22:5(4Z,7Z,10Z,13Z,16Z)/22:6(4Z,7Z,10Z,13Z,16Z,19Z)) + Glycerol 3-phosphate => PGP(22:5(4Z,7Z,10Z,13Z,16Z)/22:6(4Z,7Z,10Z,13Z,16Z,19Z)) + Cytidine monophosphate; catalyst: CDP-diacylglycerol--glycerol-3-phosphate 3-phosphatidyltransferase, mitochondrial (Pgs1)

Proteins:
Glycerol-3-phosphate dehydrogenase [NAD(+)], cytoplasmic (Gpd1, P13707); Glycerol-3-phosphate dehydrogenase [NAD(+)], cytoplasmic (Gpd1, Q5DTS5); 1-Acyl-sn-glycerol-3-phosphate acyltransferase epsilon (Agpat5, Q9D1E8); 1-acyl-sn-glycerol-3-phosphate acyltransferase epsilon (Agpat5, Q8CGN6); Phosphatidate cytidylyltransferase 2 (Cds2, Q99L43); Phosphatidate cytidylyltransferase 2 (Cds2, Q6NSU1); CDP-diacylglycerol--glycerol-3-phosphate 3-phosphatidyltransferase, mitochondrial (Pgs1, Q8BHF7); CDP-diacylglycerol--glycerol-3-phosphate 3-phosphatidyltransferase, mitochondrial (Pgs1, Q8R4R7); Phosphatidylglycerophosphatase and protein-tyrosine phosphatase 1 (Ptpmt1, Q66GT5); Phosphatidylglycerophosphatase and protein-tyrosine phosphatase 1 (Ptpmt1, Q9D622); Glycerol-3-phosphate acyltransferase; Cardiolipin synthase

Genes in the diagram:
Gpam, Crls1

Metabolites:
CDP-DG(22:5(4Z,7Z,10Z,13Z,16Z)/22:6(4Z,7Z,10Z,13Z,16Z,19Z)); Coenzyme A; Cytidine monophosphate; Cytidine triphosphate; Dihydroxyacetone phosphate; Docosahexaenoyl-CoA; Glycerol 3-phosphate; Hydrogen Ion; LysoPA(22:5(4Z,7Z,10Z,13Z,16Z)/0:0); NAD; NADH; Osbondoyl-CoA; PA(22:5(4Z,7Z,10Z,13Z,16Z)/22:6(4Z,7Z,10Z,13Z,16Z,19Z)); PG(16:0/16:0); PGP(22:5(4Z,7Z,10Z,13Z,16Z)/22:6(4Z,7Z,10Z,13Z,16Z,19Z)); Phosphate; Pyrophosphate; Water

References:
PMID 3027100, PMID 3755721, PMID 3015943, PMID 1721057, PMID 16682971, PMID 16141072